Biosynthesis of vancomycin group antibiotics in Thermosipho africanus (strain TCF52B)
Subsystem of Path2Models BMID000000140764, a genome-scale metabolic model of Thermosipho africanus (strain TCF52B). It holds 1 reaction and 2 genes.
The model assigns no subsystems; reactions are grouped by the KEGG pathway of their KEGG reaction, so a group may be only a fragment of its pathway. Arrows are two-way because the pipeline did not curate directions.

reaction | equation | compartment | EC | gene rule | PMID
MNXR5009_i: dTDPglucose 4,6-hydro-lyase | H2O + dTDP-4-dehydro-6-deoxy-alpha-D-glucose <=> dTDP-alpha-D-glucose | intracellular | 4.2.1.46 | THA_867 or MetaCyc_GJOH_892_MONOMER | -